Pathway: 2-Oxocarboxylic acid metabolism - Kroppenstedtia pulmonis
KEGG pathway kpul01210
Organism: Kroppenstedtia pulmonis (Prokaryotes > Bacteria > Bacilli > Kroppenstedtia)
Projected from a reference pathway through KEGG orthologs, so not all of it need apply to this organism.
Only part of this genome's gene assignments is listed here.
Class: Pathway map

Valine/isoleucine biosynthesis, pyruvate => valine / 2-oxobutanoate => isoleucine (module M00019, complete in this genome)
1) Pyruvate => (S)-2-Acetolactate. (S)-2-Acetolactate + CO2 <=> 2 Pyruvate (R00226, EC 2.2.1.6). Catalysed by acetolactate synthase I/II/III large subunit: ilvB (GXN76_05590); acetolactate synthase I/III small subunit: ilvN (GXN76_05595).
2) (S)-2-Acetolactate <=> 3-Hydroxy-3-methyl-2-oxobutanoic acid (R05071, EC 1.1.1.86). Catalysed by ketol-acid reductoisomerase: ilvC (GXN76_05600).
3) 3-Hydroxy-3-methyl-2-oxobutanoic acid => (R)-2,3-Dihydroxy-3-methylbutanoate. (R)-2,3-Dihydroxy-3-methylbutanoate + NADP+ <=> 3-Hydroxy-3-methyl-2-oxobutanoic acid + NADPH + H+ (R04440, EC 1.1.1.86). Catalysed by ketol-acid reductoisomerase: ilvC.
Alternative to steps 2-3: (S)-2-Acetolactate => (R)-2,3-Dihydroxy-3-methylbutanoate. (R)-2,3-Dihydroxy-3-methylbutanoate + NADP+ <=> (S)-2-Acetolactate + NADPH + H+ (R04439, EC 1.1.1.86). Catalysed by ketol-acid reductoisomerase: ilvC.
4) (R)-2,3-Dihydroxy-3-methylbutanoate => 3-Methyl-2-oxobutanoic acid. (R)-2,3-Dihydroxy-3-methylbutanoate <=> 3-Methyl-2-oxobutanoic acid + H2O (R04441, EC 4.2.1.9). Catalysed by dihydroxy-acid dehydratase: ilvD (GXN76_05585).
5) 3-Methyl-2-oxobutanoic acid <=> L-Valine. L-Valine + 2-Oxoglutarate <=> 3-Methyl-2-oxobutanoic acid + L-Glutamate (R01214, EC 2.6.1.42). Catalysed by branched-chain amino acid aminotransferase: ilvE (GXN76_06265).
6) New starting compound: 2-Oxobutanoate => (S)-2-Aceto-2-hydroxybutanoate. Pyruvate + 2-Oxobutanoate <=> (S)-2-Aceto-2-hydroxybutanoate + CO2 (R08648, EC 2.2.1.6). Catalysed by acetolactate synthase I/II/III large subunit: ilvB; acetolactate synthase I/III small subunit: ilvN.
7) (S)-2-Aceto-2-hydroxybutanoate <=> (R)-3-Hydroxy-3-methyl-2-oxopentanoate (R05069, EC 1.1.1.86). Catalysed by ketol-acid reductoisomerase: ilvC.
8) (R)-3-Hydroxy-3-methyl-2-oxopentanoate => (R)-2,3-Dihydroxy-3-methylpentanoate. (R)-2,3-Dihydroxy-3-methylpentanoate + NADP+ <=> (R)-3-Hydroxy-3-methyl-2-oxopentanoate + NADPH + H+ (R05068, EC 1.1.1.86). Catalysed by ketol-acid reductoisomerase: ilvC.
9) (R)-2,3-Dihydroxy-3-methylpentanoate => (S)-3-Methyl-2-oxopentanoic acid. (R)-2,3-Dihydroxy-3-methylpentanoate <=> (S)-3-Methyl-2-oxopentanoic acid + H2O (R05070, EC 4.2.1.9). Catalysed by dihydroxy-acid dehydratase: ilvD.
10) (S)-3-Methyl-2-oxopentanoic acid <=> L-Isoleucine. L-Isoleucine + 2-Oxoglutarate <=> (S)-3-Methyl-2-oxopentanoic acid + L-Glutamate (R02199, EC 2.6.1.42). Catalysed by branched-chain amino acid aminotransferase: ilvE.

Citrate cycle, first carbon oxidation, oxaloacetate => 2-oxoglutarate (module M00010, complete in this genome)
1) Oxaloacetate + Acetyl-CoA => Citrate. Reaction R00351.
2) Citrate => Isocitrate. Citrate <=> cis-Aconitate + H2O (R01325, EC 4.2.1.3). Catalysed by aconitate hydratase A / 2-methylisocitrate dehydratase: acnA (GXN76_03155). Then: Isocitrate <=> cis-Aconitate + H2O (R01900, EC 4.2.1.3). Catalysed by aconitate hydratase A / 2-methylisocitrate dehydratase: acnA. Alternatively: Citrate <=> Isocitrate (R01324, EC 4.2.1.3). Catalysed by aconitate hydratase A / 2-methylisocitrate dehydratase: acnA.
3) Isocitrate => 2-Oxoglutarate. Isocitrate + NADP+ <=> Oxalosuccinate + NADPH + H+ (R01899, EC 1.1.1.42). Catalysed by isocitrate dehydrogenase: icd (GXN76_05355). Then: Oxalosuccinate <=> 2-Oxoglutarate + CO2 (R00268, EC 1.1.1.42). Catalysed by isocitrate dehydrogenase: icd. Alternatively: Isocitrate + NADP+ <=> 2-Oxoglutarate + CO2 + NADPH + H+ (R00267, EC 1.1.1.42). Catalysed by isocitrate dehydrogenase: icd. Alternatively: Isocitrate + NAD+ <=> 2-Oxoglutarate + CO2 + NADH + H+ (R00709, EC 1.1.1.41). Catalysed by isocitrate dehydrogenase (NAD+): GXN76_12660.

Ornithine biosynthesis, glutamate => ornithine (module M00028, complete in this genome)
1) L-Glutamate => N-Acetyl-L-glutamate. Acetyl-CoA + L-Glutamate <=> CoA + N-Acetyl-L-glutamate (R00259, EC 2.3.1.1). Catalysed by glutamate N-acetyltransferase / amino-acid N-acetyltransferase: argJ (GXN76_15185).
2) N-Acetyl-L-glutamate => N-Acetyl-L-glutamate 5-phosphate. ATP + N-Acetyl-L-glutamate <=> ADP + N-Acetyl-L-glutamate 5-phosphate (R02649, EC 2.7.2.8). Catalysed by acetylglutamate kinase: argB (GXN76_15180).
3) N-Acetyl-L-glutamate 5-phosphate => N-Acetyl-L-glutamate 5-semialdehyde. N-Acetyl-L-glutamate 5-semialdehyde + Orthophosphate + NADP+ <=> N-Acetyl-L-glutamate 5-phosphate + NADPH + H+ (R03443, EC 1.2.1.38). Catalysed by N-acetyl-gamma-glutamyl-phosphate reductase: argC (GXN76_15190).
4) N-Acetyl-L-glutamate 5-semialdehyde => N-Acetylornithine. N-Acetylornithine + 2-Oxoglutarate <=> N-Acetyl-L-glutamate 5-semialdehyde + L-Glutamate (R02283, EC 2.6.1.11). Catalysed by acetylornithine/N-succinyldiaminopimelate aminotransferase: GXN76_03405.
5) N-Acetylornithine => L-Ornithine. N-Acetylornithine + L-Glutamate <=> L-Ornithine + N-Acetyl-L-glutamate (R02282, EC 2.3.1.35). Catalysed by glutamate N-acetyltransferase / amino-acid N-acetyltransferase: argJ.

Leucine biosynthesis, 2-oxoisovalerate => 2-oxoisocaproate (module M00432, complete in this genome)
1) 3-Methyl-2-oxobutanoic acid + Acetyl-CoA => alpha-Isopropylmalate. Reaction R01213.
2) alpha-Isopropylmalate => (2R,3S)-3-Isopropylmalate. alpha-Isopropylmalate <=> 2-Isopropylmaleate + H2O (R03968, EC 4.2.1.33). Catalysed by 3-isopropylmalate/(R)-2-methylmalate dehydratase large subunit: leuC (GXN76_12815); 3-isopropylmalate/(R)-2-methylmalate dehydratase small subunit: leuD (GXN76_12820). Then: (2R,3S)-3-Isopropylmalate <=> 2-Isopropylmaleate + H2O (R04001, EC 4.2.1.33). Catalysed by 3-isopropylmalate/(R)-2-methylmalate dehydratase large subunit: leuC; 3-isopropylmalate/(R)-2-methylmalate dehydratase small subunit: leuD.
3) (2R,3S)-3-Isopropylmalate => 4-Methyl-2-oxopentanoate. (2R,3S)-3-Isopropylmalate + NAD+ <=> (2S)-2-Isopropyl-3-oxosuccinate + NADH + H+ (R04426, EC 1.1.1.85). Catalysed by 3-isopropylmalate dehydrogenase: leuB (GXN76_05610). Then: 4-Methyl-2-oxopentanoate + CO2 <=> (2S)-2-Isopropyl-3-oxosuccinate (R01652). Non-enzymatic.

Isoleucine biosynthesis, pyruvate => 2-oxobutanoate (module M00535, partly present)
1) Pyruvate => (R)-2-Methylmalate. Reaction R07399.
2) (R)-2-Methylmalate => 2-Methylmaleate. (R)-2-Methylmalate <=> 2-Methylmaleate + H2O (R03896, EC 4.2.1.35). Catalysed by 3-isopropylmalate/(R)-2-methylmalate dehydratase large subunit: leuC; 3-isopropylmalate/(R)-2-methylmalate dehydratase small subunit: leuD.
3) 2-Methylmaleate => D-erythro-3-Methylmalate. 2-Methylmaleate + H2O <=> D-erythro-3-Methylmalate (R03898, EC 4.2.1.35). Catalysed by 3-isopropylmalate/(R)-2-methylmalate dehydratase large subunit: leuC; 3-isopropylmalate/(R)-2-methylmalate dehydratase small subunit: leuD.
4) D-erythro-3-Methylmalate => 2-Oxobutanoate. 2-Oxobutanoate + CO2 + NADH + H+ <=> D-erythro-3-Methylmalate + NAD+ (R00994, EC 1.1.1.85). Catalysed by 3-isopropylmalate dehydrogenase: leuB.

Further reactions
L-Aspartate => 4-Phospho-L-aspartate. ATP + L-Aspartate <=> ADP + 4-Phospho-L-aspartate (R00480, EC 2.7.2.4). Catalysed by aspartate kinase: GXN76_05805, dapG (GXN76_08695).
L-Aspartate 4-semialdehyde => L-2,4-Diaminobutanoate. L-Glutamate + L-Aspartate 4-semialdehyde <=> 2-Oxoglutarate + L-2,4-Diaminobutanoate (R06977, EC 2.6.1.76). Catalysed by diaminobutyrate-2-oxoglutarate transaminase: ectB (GXN76_11675).
2-Oxoglutarate => Succinyl-CoA. 2 Reduced ferredoxin + Succinyl-CoA + CO2 + 2 H+ <=> 2 Oxidized ferredoxin + 2-Oxoglutarate + CoA (R01197, EC 1.2.7.11, 1.2.7.3). Catalysed by 2-oxoglutarate/2-oxoacid ferredoxin oxidoreductase subunit alpha: GXN76_08530.
2-Oxoglutarate => Succinyl-CoA. 2-Oxoglutarate + CoA + NAD+ <=> Succinyl-CoA + CO2 + NADH + H+ (R08549, EC 1.2.1.105). Catalysed by dihydrolipoyl dehydrogenase: lpdA (GXN76_02940), lpdA (GXN76_06970).
2-Oxoadipate => Glutaryl-CoA. 2-Oxoadipate + CoA + NAD+ <=> Glutaryl-CoA + CO2 + NADH + H+ (R01933, EC 1.2.1.-). Catalysed by dihydrolipoyl dehydrogenase: lpdA.
Pyruvate => Acetyl-CoA. Pyruvate + CoA + NAD+ <=> Acetyl-CoA + CO2 + NADH + H+ (R00209, EC 1.2.1.104). Catalysed by pyruvate dehydrogenase E1 component subunit alpha: pdhA (GXN76_02925); pyruvate dehydrogenase E1 component subunit beta: GXN76_02930; dihydrolipoyl dehydrogenase: lpdA.
Pyruvate => Acetyl-CoA. 2 Reduced ferredoxin + Acetyl-CoA + CO2 + 2 H+ <=> 2 Oxidized ferredoxin + Pyruvate + CoA (R01196, EC 1.2.7.11). Catalysed by 2-oxoglutarate/2-oxoacid ferredoxin oxidoreductase subunit alpha: GXN76_08530.
3-Methyl-2-oxobutanoic acid => 2-Methylpropanoyl-CoA. 3-Methyl-2-oxobutanoic acid + CoA + NAD+ <=> 2-Methylpropanoyl-CoA + CO2 + NADH + H+ (R01210, EC 1.2.1.25). Catalysed by 2-oxoisovalerate dehydrogenase E1 component subunit alpha: pdhA (GXN76_03230), GXN76_06975; 2-oxoisovalerate dehydrogenase E1 component subunit beta: GXN76_03235, GXN76_06980; dihydrolipoyl dehydrogenase: lpdA; 2-oxoisovalerate dehydrogenase E2 component (dihydrolipoyl transacylase): GXN76_03240, GXN76_06985.
2-Oxobutanoate <=> (S)-2-Aminobutanoate. (S)-2-Aminobutanoate + 2-Oxoglutarate <=> 2-Oxobutanoate + L-Glutamate (R10991, EC 2.6.1.42). Catalysed by branched-chain amino acid aminotransferase: ilvE.
(S)-3-Methyl-2-oxopentanoic acid => (S)-2-Methylbutanoyl-CoA. (S)-3-Methyl-2-oxopentanoic acid + CoA + NAD+ <=> (S)-2-Methylbutanoyl-CoA + CO2 + NADH + H+ (R03171, EC 1.2.1.25). Catalysed by 2-oxoisovalerate dehydrogenase E1 component subunit alpha: pdhA, GXN76_06975; 2-oxoisovalerate dehydrogenase E1 component subunit beta: GXN76_03235, GXN76_06980; dihydrolipoyl dehydrogenase: lpdA; 2-oxoisovalerate dehydrogenase E2 component (dihydrolipoyl transacylase): GXN76_03240, GXN76_06985.
alpha-Isopropylmalate => (2R,3S)-3-Isopropylmalate. (2R,3S)-3-Isopropylmalate <=> alpha-Isopropylmalate (R10170, EC 4.2.1.33). Catalysed by 3-isopropylmalate/(R)-2-methylmalate dehydratase large subunit: leuC; 3-isopropylmalate/(R)-2-methylmalate dehydratase small subunit: leuD.
(2R,3S)-3-Isopropylmalate => 4-Methyl-2-oxopentanoate. (2R,3S)-3-Isopropylmalate + NAD+ <=> 4-Methyl-2-oxopentanoate + CO2 + NADH + H+ (R10052, EC 1.1.1.85). Catalysed by 3-isopropylmalate dehydrogenase: leuB.
4-Methyl-2-oxopentanoate <=> L-Leucine. L-Leucine + 2-Oxoglutarate <=> 4-Methyl-2-oxopentanoate + L-Glutamate (R01090, EC 2.6.1.42). Catalysed by branched-chain amino acid aminotransferase: ilvE.
4-Methyl-2-oxopentanoate => 3-Methylbutanoyl-CoA. 4-Methyl-2-oxopentanoate + CoA + NAD+ <=> 3-Methylbutanoyl-CoA + CO2 + NADH + H+ (R01651, EC 1.2.1.25). Catalysed by 2-oxoisovalerate dehydrogenase E1 component subunit alpha: pdhA, GXN76_06975; 2-oxoisovalerate dehydrogenase E1 component subunit beta: GXN76_03235, GXN76_06980; dihydrolipoyl dehydrogenase: lpdA; 2-oxoisovalerate dehydrogenase E2 component (dihydrolipoyl transacylase): GXN76_03240, GXN76_06985.
2-(2'-Methylthio)ethylmalic acid <=> 3-(2'-Methylthio)ethylmalic acid (R08620, EC 4.2.1.170). Catalysed by 3-isopropylmalate/(R)-2-methylmalate dehydratase large subunit: leuC.
Links 2-Oxo-5-methylthiopentanoic acid and Homomethionine. 2-Oxo-5-methylthiopentanoic acid + L-Amino acid <=> Homomethionine + 2-Oxo acid (R08622, EC 2.6.1.-). Catalysed by branched-chain amino acid aminotransferase: ilvE.
2-(3'-Methylthio)propylmalic acid <=> 3-(3'-Methylthio)propylmalic acid (R08624, EC 4.2.1.170). Catalysed by 3-isopropylmalate/(R)-2-methylmalate dehydratase large subunit: leuC.
Links 2-Oxo-6-methylthiohexanoic acid and Dihomomethionine. 2-Oxo-6-methylthiohexanoic acid + L-Amino acid <=> Dihomomethionine + 2-Oxo acid (R08626, EC 2.6.1.-). Catalysed by branched-chain amino acid aminotransferase: ilvE.
2-(4'-Methylthio)butylmalic acid <=> 3-(4'-Methylthio)butylmalic acid (R08628, EC 4.2.1.170). Catalysed by 3-isopropylmalate/(R)-2-methylmalate dehydratase large subunit: leuC.
2-(5'-Methylthio)pentylmalic acid <=> 3-(5'-Methylthio)pentylmalic acid (R08634, EC 4.2.1.170). Catalysed by 3-isopropylmalate/(R)-2-methylmalate dehydratase large subunit: leuC.
2-(6'-Methylthio)hexylmalic acid <=> 3-(6'-Methylthio)hexylmalic acid (R08641, EC 4.2.1.170). Catalysed by 3-isopropylmalate/(R)-2-methylmalate dehydratase large subunit: leuC.
2-(7'-Methylthio)heptylmalic acid <=> 3-(7'-Methylthio)heptylmalic acid (R08645, EC 4.2.1.170). Catalysed by 3-isopropylmalate/(R)-2-methylmalate dehydratase large subunit: leuC.

Modules complete in this genome
Valine/isoleucine biosynthesis, pyruvate => valine / 2-oxobutanoate => isoleucine (M00019)
Ornithine biosynthesis, glutamate => ornithine (M00028)
Ectoine biosynthesis, aspartate => ectoine (M00033)
Citrate cycle, first carbon oxidation, oxaloacetate => 2-oxoglutarate (M00010)
Citrate cycle, second carbon oxidation, 2-oxoglutarate => oxaloacetate (M00011)
Leucine biosynthesis, 2-oxoisovalerate => 2-oxoisocaproate (M00432)
